2026093.4 (emmamglass/bacterialvaginosis_interactions): Thiamine metabolism
Organism: Bifidobacteriaceae bacterium NR016
7 reactions and 5 genes.
The model file names no subsystems; reactions are grouped by the subsystem or pathway that their identifiers have in BiGG, VMH, KEGG or MetaCyc, so a group may be only a fragment of its pathway.
Gene identifiers with a prefix, such as gva:HMPREF0424_1286, appear to be sequence matches in KEGG and can belong to other species.

reaction | equation | compartment | EC | gene rule | PMID
rxn07295_c: glycine oxidase | Glycine -> Iminoglycine + 2 H+ | cytosol | 1.4.3.19 | gva:HMPREF0424_1286 | -
rxn28046_c: Hydroxymethylpyrimidine Kinase (Phosphorylating) | Toxopyrimidine + ATP <-> ADP + H+ + 4-Amino-5-phosphomethyl-2-methylpyrimidine | cytosol | 2.7.1.49 | gva:HMPREF0424_1159 | -
rxn28109_c: Hydroxymethylpyrimidine Phosphokinase | 4-Amino-5-phosphomethyl-2-methylpyrimidine + ATP <-> 4-Amino-2-methyl-5-diphosphomethylpyrimidine + ADP | cytosol | 2.7.4.7 | gva:HMPREF0424_1159 | -
rxn31983_c: Hydroxyethylthiazole Kinase | 4-Methyl-5--2-hydroxyethyl-thiazole + ATP <-> 4-Methyl-5--2-phosphoethyl-thiazole + ADP + H+ | cytosol | 2.7.1.50 | gva:HMPREF0424_1158 | -
rxn32226_c: Thiamine Pyrophosphokinase | Thiamin + ATP <-> TPP + AMP + H+ | cytosol | 2.7.6.2 | gva:HMPREF0424_0473 | -
rxn31790_c: Thiamin Diphosphate Phosphohydrolase | H2O + TPP <-> Phosphate + H+ + Thiamine phosphate | cytosol | 3.6.1.15 | psuu:Psuf_007680 | -
rxn33098_c: Rxnqt-4191.D | Thiamine phosphate + H2O -> Phosphate + H+ + Thiamin | cytosol | 3.1.3.-, 3.1.3.100, 3.1.3.2 | psuu:Psuf_007680 | -

Genes: gva:HMPREF0424_0473, gva:HMPREF0424_1286, psuu:Psuf_007680, gva:HMPREF0424_1159, gva:HMPREF0424_1158